Pathway: Pantothenate and CoA biosynthesis - Lacticaseibacillus rhamnosus LOCK900
KEGG pathway lro00770
Organism: Lacticaseibacillus rhamnosus LOCK900 (Prokaryotes > Bacteria > Bacilli > Lacticaseibacillus)
Genes are placed on KEGG's reference pathway by orthology. The organism may not use every step.
Class: Metabolism > Metabolism of cofactors and vitamins

## Coenzyme A biosynthesis, pantothenate => CoA (module M00120, complete in this genome)
1. Pantothenate => D-4'-Phosphopantothenate. ATP + Pantothenate <=> ADP + D-4'-Phosphopantothenate (R03018, EC 2.7.1.33). Catalysed by type I pantothenate kinase: LOCK900_1916.
2. D-4'-Phosphopantothenate => (R)-4'-Phosphopantothenoyl-L-cysteine. CTP + D-4'-Phosphopantothenate + L-Cysteine <=> CMP + Diphosphate + (R)-4'-Phosphopantothenoyl-L-cysteine (R04231, EC 6.3.2.5). Catalysed by phosphopantothenoylcysteine decarboxylase / phosphopantothenate---cysteine ligase: LOCK900_1615.
3. (R)-4'-Phosphopantothenoyl-L-cysteine => Pantetheine 4'-phosphate. (R)-4'-Phosphopantothenoyl-L-cysteine <=> Pantetheine 4'-phosphate + CO2 (R03269, EC 4.1.1.36). Catalysed by phosphopantothenoylcysteine decarboxylase / phosphopantothenate---cysteine ligase: LOCK900_1615.
4. Pantetheine 4'-phosphate <=> Dephospho-CoA. ATP + Pantetheine 4'-phosphate <=> Diphosphate + Dephospho-CoA (R03035, EC 2.7.7.3). Catalysed by pantetheine-phosphate adenylyltransferase: LOCK900_1302.
5. Dephospho-CoA => CoA. ATP + Dephospho-CoA <=> ADP + CoA (R00130, EC 2.7.1.24). Catalysed by dephospho-CoA kinase: LOCK900_1698.

## Further reactions
  L-Valine <=> 3-Methyl-2-oxobutanoic acid. L-Valine + 2-Oxoglutarate <=> 3-Methyl-2-oxobutanoic acid + L-Glutamate (R01214, EC 2.6.1.42). Catalysed by branched-chain amino acid aminotransferase: LOCK900_1979.
  CoA + Apo-[acyl-carrier protein] => Acyl-carrier protein + Adenosine 3',5'-bisphosphate. CoA + Apo-[acyl-carrier protein] <=> Adenosine 3',5'-bisphosphate + Acyl-carrier protein (R01625, EC 2.7.8.7). Catalysed by holo-[acyl-carrier protein] synthase: LOCK900_2528.
  Pyruvate => (S)-2-Acetolactate. (S)-2-Acetolactate + CO2 <=> 2 Pyruvate (R00226, EC 2.2.1.6). Catalysed by acetolactate synthase I/II/III large subunit: LOCK900_1845.
  Pantetheine => Pantetheine 4'-phosphate. ATP + Pantetheine <=> ADP + Pantetheine 4'-phosphate (R02971, EC 2.7.1.33). Catalysed by type I pantothenate kinase: LOCK900_1916.
  N-((R)-Pantothenoyl)-L-cysteine => (R)-4'-Phosphopantothenoyl-L-cysteine. ATP + N-((R)-Pantothenoyl)-L-cysteine <=> ADP + (R)-4'-Phosphopantothenoyl-L-cysteine (R04391, EC 2.7.1.33). Catalysed by type I pantothenate kinase: LOCK900_1916.

## Modules complete in this genome
  Coenzyme A biosynthesis, pantothenate => CoA (M00120)
